Reactions with no subsystem in Micromonospora aurantiaca (strain ATCC 27029 / DSM 43813 / JCM 10878 / NBRC 16125 / INA 9442) (part 2 of 6)
Subsystem of Path2Models BMID000000141622, a genome-scale metabolic model of Micromonospora aurantiaca (strain ATCC 27029 / DSM 43813 / JCM 10878 / NBRC 16125 / INA 9442). It holds 797 reactions and 660 genes.

136. MNXR63417_i, EC 3.1.2.14
   H2O + acyl-[acyl-carrier protein] ⇌ fatty acid anion + holo-[acyl-carrier protein]  (intracellular)
   Genes: MetaCyc_GHOD_2815_MONOMER or MetaCyc_GHOD_3918_MONOMER

137. 1,2-Diacyl-sn-glycerol acylhydrolase (MNXR59385_i), EC 3.1.1.-, 3.1.1.3
   H2O + 1,2-diacyl-sn-glycerol ⇌ H(+) + 2-acylglycerol + fatty acid anion  (intracellular)
   KEGG R02688

138. MNXR63184_i
   2-acylglycerol ⇌ a monoacylglycerol  (intracellular)

139. Acyl-CoA hydrolase (MNXR10704_i), EC 3.1.2.18, 3.1.2.19, 3.1.2.20
   H2O + acyl-CoA ⇌ H(+) + CoA + fatty acid anion  (intracellular)
   Genes: MetaCyc_GHOD_4436_MONOMER
   KEGG R00383

140. Monocarboxylic acid amide amidohydrolase (MNXR35946_i), EC 3.5.1.4
   H2O + monocarboxylic acid amide ⇌ H(+) + NH4(+) + fatty acid anion  (intracellular)
   Genes: MetaCyc_GHOD_940_MONOMER or MetaCyc_GHOD_4976_MONOMER
   KEGG R03909

141. MNXR64184_i, EC 3.1.1.13
   H2O + steryl ester ⇌ H(+) + fatty acid anion + sterol  (intracellular)
   Genes: MetaCyc_GHOD_6029_MONOMER

142. MNXR20390_i, EC 2.1.2.10
   a [glycine-cleavage complex H protein] N6-aminomethyldihydrolipoyl-L-lysine + (6S)-5,6,7,8-tetrahydrofolate ⇌ a [glycine-cleavage complex H protein] N6-dihydrolipoyl-L-lysine + NH4(+) + (6R)-5,10-methylenetetrahydrofolate  (intracellular)
   Genes: MetaCyc_GHOD_4634_MONOMER

143. MNXR23378_i, EC 1.8.1.4
   H(+) + NADH(2-) + a [glycine-cleavage complex H protein] N6-lipoyl-L-lysine ⇌ a [glycine-cleavage complex H protein] N6-dihydrolipoyl-L-lysine + NAD(+)  (intracellular)
   Genes: MetaCyc_GHOD_4637_MONOMER

144. fluoroacetaldehyde:NAD+ oxidoreductase (MNXR8037_i), EC 1.2.1.69
   H2O + fluoroacetaldehyde + NAD(+) ⇌ 2 H(+) + NADH(2-) + fluoroacetate  (intracellular)
   KEGG R07156

145. MNXR22917_i, EC 1.8.1.4
   H(+) + NADH(2-) + a [2-oxoglutarate dehydrogenase E2 protein] N6-lipoyl-L-lysine ⇌ a [2-oxoglutarate dehydrogenase E2 protein] N6-dihydrolipoyl-L-lysine + NAD(+)  (intracellular)
   Genes: MetaCyc_GHOD_5268_MONOMER

146. RXN-13872
   NAD(+) ⇌ cyclic ADP-ribose: C15H20N5O13P2 + nicotinamide  (intracellular)

147. RXN-13873
   cyclic ADP-ribose: C15H20N5O13P2 + H2O ⇌ ADP-D-ribose + H(+)  (intracellular)

148. MNXR61625_i
   CoA + 2-oxoglutarate + NAD(+) ⇌ NADH(2-) + CO(2) + succinyl-CoA  (intracellular)
   Genes: MetaCyc_GHOD_5268_MONOMER

149. MNXR62056_i, EC 2.8.3.2
   succinate(2-) + oxalyl-CoA(5-) ⇌ oxalate(2-) + succinyl-CoA  (intracellular)

150. MNXR63213_i, EC 2.3.1.174
   CoA + 3-oxoadipyl-CoA(5-) ⇌ acetyl-CoA(4-) + succinyl-CoA  (intracellular)
   Genes: MetaCyc_GHOD_1461_MONOMER

151. MNXR64187_i, EC 6.2.1.5
   ADP + phosphate + succinyl-CoA ⇌ CoA + succinate(2-) + ATP  (intracellular)
   Genes: MetaCyc_GHOD_5445_MONOMER or MetaCyc_GHOD_5446_MONOMER

152. R02508 (MNXR15065_i), EC 2.5.1.48
   H(+) + succinate(2-) + cystathionine ⇌ L-cysteine zwitterion + O-succinyl-L-homoserinate(1-)  (intracellular)
   Genes: Micau_0926
   KEGG R02508

153. O3-acetyl-L-serine:thiosulfate 2-amino-2-carboxyethyltransferase (reducing, L-cysteine-forming) (MNXR15807_i), EC 2.5.1.47, 2.5.1.49, 4.2.99.8
   H(+) + thioredoxin + trioxidosulfanidosulfate(1-) + O-acetyl-L-serine zwitterion ⇌ thioredoxin disulfide + acetate + L-cysteine zwitterion + HSO(3)(-)  (intracellular)
   Genes: Micau_0352 or Micau_1158
   KEGG R04859

154. citrate oxaloacetate-lyase (forming acetate from the pro-S carboxymethyl group of citrate) (MNXR1171_i), EC 4.1.3.6
   citrate ⇌ acetate + oxaloacetate  (intracellular)
   Genes: Micau_0677 or Micau_3753 or Micau_0515 or Micau_2847
   KEGG R00362

155. MNXR20224_i, EC 6.2.1.22
   acetate + ATP + a [citrate-lyase] (thiol form) ⇌ diphosphate(3-) + AMP + a [citrate-lyase] (acetyl form)  (intracellular)

156. MNXR19391_i, EC 2.3.1.49
   S-acetylphosphopantotheine(2-) + a [citrate-lyase] (thiol form) ⇌ D-pantetheine 4'-phosphate + a [citrate-lyase] (acetyl form)  (intracellular)

157. MNXR20227_i, EC 3.1.2.16
   6 H2O + a [citrate-lyase] (acetyl form) ⇌ 6 acetate + a [citrate-lyase] (thiol form)  (intracellular)

158. MNXR20229_i, EC 2.8.3.10
   citrate + a [citrate-lyase] (acetyl form) ⇌ a [citrate-lyase] (citryl form) + acetate  (intracellular)

159. MNXR20228_i, EC 4.1.3.34
   oxaloacetate + a [citrate-lyase] (acetyl form) ⇌ a [citrate-lyase] (citryl form)  (intracellular)
   Genes: MetaCyc_GHOD_687_MONOMER

160. MNXR32316_i, EC 2.1.1.152
   H(+) + S-adenosyl-L-homocysteine + acetate + precorrin-6A ⇌ precorrin-5(8-) + S-adenosyl-L-methionine + H2O  (intracellular)

161. MNXR57397_i, EC 2.1.1.187
   H(+) + N1-methylguanine745 in 23S rRNA + S-adenosyl-L-homocysteine ⇌ guanine745 in 23S rRNA + S-adenosyl-L-methionine  (intracellular)
   Genes: MetaCyc_GHOD_793_MONOMER

162. S-adenosyl-L-methionine:(E)-prop-1-ene-1,2,3-tricarboxylate 2'-O-methyltransferase (MNXR441_i), EC 2.1.1.144
   trans-aconitate(3-) + S-adenosyl-L-methionine ⇌ S-adenosyl-L-homocysteine + (2E)-3-(methoxycarbonyl)pent-2-enedioate(2-)  (intracellular)
   Genes: MetaCyc_GHOD_2272_MONOMER
   KEGG R05763

163. MNXR37816_i, EC 2.1.1.131
   H(+) + S-adenosyl-L-methionine + cobalt-precorrin-3 ⇌ S-adenosyl-L-homocysteine + cobalt-precorrin-4  (intracellular)
   Genes: MetaCyc_GHOD_749_MONOMER

164. MNXR37817_i, EC 2.1.1.133
   S-adenosyl-L-homocysteine + cobalt-precorrin-5A ⇌ S-adenosyl-L-methionine + cobalt-precorrin-4  (intracellular)

165. S-adenosyl-L-methionine:fluoride adenosyltransferase (MNXR8095_i), EC 2.5.1.63
   5'-deoxy-5'-fluoroadenosine + L-methionine zwitterion ⇌ S-adenosyl-L-methionine + fluoride  (intracellular)
   KEGG R09637

166. MNXR1632_i, EC 2.1.1.64
   H(+) + S-adenosyl-L-homocysteine + ubiquinol-8 ⇌ S-adenosyl-L-methionine + 3-demethylubiquinol-8  (intracellular)

167. MNXR49698_i, EC 2.1.1.-
   S-adenosyl-L-homocysteine + a methylated methyl acceptor ⇌ S-adenosyl-L-methionine + a demethylated methyl acceptor  (intracellular)

168. RXN-13826
   precorrin-7: C44H52N4O14 + S-adenosyl-L-methionine ⇌ precorrin-8X(7-) + S-adenosyl-L-homocysteine + 2 H(+)  (intracellular)

169. RXN-13824
   precorrin-6B + S-adenosyl-L-methionine ⇌ precorrin-7: C44H52N4O14 + S-adenosyl-L-homocysteine + CO(2) + 3 H(+)  (intracellular)

170. MNXR62389_i, EC 2.1.1.197
   S-adenosyl-L-homocysteine + malonyl-CoA methyl ester ⇌ S-adenosyl-L-methionine + malonyl-CoA  (intracellular)

171. MNXR63794_i, EC 2.3.1.41
   H(+) + an octanoyl-[acp] + malonyl-CoA ⇌ CoA + CO(2) + a 3-oxo-decanoyl-[acp]  (intracellular)
   Genes: MetaCyc_GHOD_2493_MONOMER or MetaCyc_GHOD_2496_MONOMER or MetaCyc_GHOD_2497_MONOMER or MetaCyc_GHOD_2500_MONOMER or MetaCyc_GHOD_2503_MONOMER or MetaCyc_GHOD_2546_MONOMER or MetaCyc_GHOD_2673_MONOMER or MetaCyc_GHOD_2676_MONOMER or MetaCyc_GHOD_3517_MONOMER or MetaCyc_GHOD_3520_MONOMER or MetaCyc_GHOD_3529_MONOMER or MetaCyc_GHOD_3530_MONOMER or MetaCyc_GHOD_3759_MONOMER or MetaCyc_GHOD_3911_MONOMER or MetaCyc_GHOD_3929_MONOMER or MetaCyc_GHOD_4052_MONOMER or MetaCyc_GHOD_4053_MONOMER or MetaCyc_GHOD_4752_MONOMER

172. MNXR37882_i, EC 2.3.1.41
   CO(2) + a 3-oxo-decanoyl-[acp] + holo-[acyl-carrier protein] ⇌ an octanoyl-[acp] + a malonyl-[acp]  (intracellular)

173. MNXR62757_i, EC 2.3.1.181
   holo-[acyl-carrier protein] + a [glycine-cleavage complex H protein] N6-octanoyl-L-lysine ⇌ an octanoyl-[acp] + glycine cleavage system lipoyl carrier  (intracellular)
   Genes: MetaCyc_GHOD_4647_MONOMER

174. MNXR23950_i, EC 1.3.1.9
   H(+) + NADH(2-) + a trans oct-2-enoyl-[acp] ⇌ an octanoyl-[acp] + NAD(+)  (intracellular)

175. MNXR61473_i, EC 1.8.1.4
   H(+) + NADH(2-) + a [lipoyl-carrier protein] N6-lipoyl-L-lysine ⇌ a [lipoyl-carrier protein] N6-dihydrolipoyl-L-lysine + NAD(+)  (intracellular)
   Genes: MetaCyc_GHOD_4637_MONOMER

176. MNXR24110_i, EC 1.8.1.4
   H(+) + NADH(2-) + a [pyruvate dehydrogenase E2 protein] N6-lipoyl-L-lysine ⇌ a [pyruvate dehydrogenase E2 protein] N6-dihydrolipoyl-L-lysine + NAD(+)  (intracellular)

177. MNXR24111_i, EC 2.3.1.12
   CoA + a [pyruvate dehydrogenase E2 protein] N6-S-acetyldihydrolipoyl-L-lysine ⇌ a [pyruvate dehydrogenase E2 protein] N6-dihydrolipoyl-L-lysine + acetyl-CoA(4-)  (intracellular)
   Genes: MetaCyc_GHOD_5125_MONOMER

178. MNXR61852_i, EC 6.4.1.2
   H(+) + ADP + phosphate + malonyl-CoA ⇌ acetyl-CoA(4-) + ATP + bicarbonate  (intracellular)
   Genes: MetaCyc_GHOD_3534_MONOMER

179. MNXR62080_i, EC 6.4.1.3
   H(+) + ADP + phosphate + (S)-methylmalonyl-CoA ⇌ ATP + bicarbonate + propanoyl-CoA  (intracellular)
   Genes: MetaCyc_GHOD_79_MONOMER

180. MNXR61460_i, EC 1.2.1.27
   H(+) + NADH(2-) + bicarbonate + propanoyl-CoA ⇌ CoA + H2O + 2-methyl-3-oxopropanoate + NAD(+)  (intracellular)
   Genes: MetaCyc_GHOD_5121_MONOMER

181. MNXR22918_i, EC 1.8.1.4
   H(+) + NADH(2-) + an [apo BCAA dehydrogenase E2 protein] N6-lipoyl-L-lysine ⇌ an [apo BCAA dehydrogenase E2 protein] N6-dihydrolipoyl-L-lysine + NAD(+)  (intracellular)

182. MNXR37192_i, EC 2.3.1.168
   2-methylbutanoyl-CoA + an [apo BCAA dehydrogenase E2 protein] N6-dihydrolipoyl-L-lysine ⇌ [lipoamide acyltransferase] N6-S-[2-methylbutanoyl]dihydrolipoyl-L-lysine + CoA  (intracellular)

183. MNXR20554_i, EC 1.2.4.4
   (S)-3-methyl-2-oxovalerate + an [apo BCAA dehydrogenase E2 protein] N6-lipoyl-L-lysine ⇌ [lipoamide acyltransferase] N6-S-[2-methylbutanoyl]dihydrolipoyl-L-lysine + CO(2)  (intracellular)

184. MNXR63788_i, EC 2.3.1.41
   H(+) + a palmitoyl-[acp] + malonyl-CoA ⇌ a 3-oxo-stearoyl-[acp] + CoA + CO(2)  (intracellular)
   Genes: MetaCyc_GHOD_2493_MONOMER or MetaCyc_GHOD_2496_MONOMER or MetaCyc_GHOD_2497_MONOMER or MetaCyc_GHOD_2500_MONOMER or MetaCyc_GHOD_2503_MONOMER or MetaCyc_GHOD_2546_MONOMER or MetaCyc_GHOD_2673_MONOMER or MetaCyc_GHOD_2676_MONOMER or MetaCyc_GHOD_3517_MONOMER or MetaCyc_GHOD_3520_MONOMER or MetaCyc_GHOD_3529_MONOMER or MetaCyc_GHOD_3530_MONOMER or MetaCyc_GHOD_3759_MONOMER or MetaCyc_GHOD_3911_MONOMER or MetaCyc_GHOD_3929_MONOMER or MetaCyc_GHOD_4052_MONOMER or MetaCyc_GHOD_4053_MONOMER or MetaCyc_GHOD_4752_MONOMER

185. RXN3O-1803
   a palmitoyl-[acp] + a malonyl-[acp] ⇌ a 3-oxo-stearoyl-[acp] + CO(2) + holo-[acyl-carrier protein]  (intracellular)

186. MNXR23932_i, EC 1.1.1.100
   H(+) + a 3-oxo-stearoyl-[acp] + NADPH ⇌ a (R)-3-hydroxystearoyl-[acp] + NADP(+)  (intracellular)

187. MNXR23933_i, EC 4.2.1.59
   a trans-octadec-2-enoyl-[acp] + H2O ⇌ a (R)-3-hydroxystearoyl-[acp]  (intracellular)

188. MNXR37828_i, EC 1.14.13.-
   3 H(+) + NADP(+) + divinyl protochlorophyllide a ⇌ NADPH + 131-oxo-magnesium-protoporphyrin IX 13-monomethyl ester  (intracellular)

189. MNXR37827_i, EC 1.14.13.-
   3 H(+) + NADP(+) + 131-oxo-magnesium-protoporphyrin IX 13-monomethyl ester ⇌ NADPH + 131-hydroxy-magnesium-protoporphyrin IX 13-monomethyl ester  (intracellular)

190. MNXR52397_i, EC 1.14.13.-
   H2O + NADPH + magnesium-protoporphyrin IX 13-monomethyl ester ⇌ 3 H(+) + NADP(+) + 131-hydroxy-magnesium-protoporphyrin IX 13-monomethyl ester  (intracellular)

191. MNXR3146_i, EC 1.1.1.86
   H(+) + (S)-2-hydroxy-2-ethyl-3-oxobutanoate + NADPH ⇌ (2R,3R)-2,3-dihydroxy-3-methylpentanoate + NADP(+)  (intracellular)
   Genes: MetaCyc_GHOD_1323_MONOMER

192. MNXR12304_i, EC 1.14.13.8
   nicotine N(1')-oxide + H2O + NADP(+) ⇌ (S)-nicotine + dioxygen + NADPH  (intracellular)
   Genes: MetaCyc_GHOD_3171_MONOMER

193. MNXR64142_i, EC 1.14.11.-
   CO(2) + succinate(2-) + a 2-hydroxy-3-methyl-branched 2,3,4-saturated fatty acyl-CoA ⇌ 2-oxoglutarate + dioxygen + a 3-methyl-branched 2,3,4-saturated fatty acyl-CoA  (intracellular)
   Genes: MetaCyc_GHOD_3515_MONOMER or MetaCyc_GHOD_4049_MONOMER

194. 2-oxoglutarate:oxygen oxidoreductase (decarboxylating, ethylene-forming) (MNXR9562_i), EC 1.13.12.19
   2 H(+) + 2-oxoglutarate + dioxygen ⇌ 3 CO(2) + H2O + ethene  (intracellular)
   KEGG R09784

195. MNXR37880_i, EC 2.3.1.41
   CO(2) + a 3-oxo-hexanoyl-[acp] + holo-[acyl-carrier protein] ⇌ a butyryl-[acp] + a malonyl-[acp]  (intracellular)

196. MNXR63792_i, EC 2.3.1.41
   H(+) + a butyryl-[acp] + malonyl-CoA ⇌ CoA + CO(2) + a 3-oxo-hexanoyl-[acp]  (intracellular)
   Genes: MetaCyc_GHOD_2493_MONOMER or MetaCyc_GHOD_2496_MONOMER or MetaCyc_GHOD_2497_MONOMER or MetaCyc_GHOD_2500_MONOMER or MetaCyc_GHOD_2503_MONOMER or MetaCyc_GHOD_2546_MONOMER or MetaCyc_GHOD_2673_MONOMER or MetaCyc_GHOD_2676_MONOMER or MetaCyc_GHOD_3517_MONOMER or MetaCyc_GHOD_3520_MONOMER or MetaCyc_GHOD_3529_MONOMER or MetaCyc_GHOD_3530_MONOMER or MetaCyc_GHOD_3759_MONOMER or MetaCyc_GHOD_3911_MONOMER or MetaCyc_GHOD_3929_MONOMER or MetaCyc_GHOD_4052_MONOMER or MetaCyc_GHOD_4053_MONOMER or MetaCyc_GHOD_4752_MONOMER

197. MNXR23864_i, EC 1.1.1.100
   H(+) + NADPH + a 3-oxo-hexanoyl-[acp] ⇌ an (R)-3-hydroxyhexanoyl-[acp] + NADP(+)  (intracellular)

198. MNXR23865_i, EC 4.2.1.59
   H2O + a trans hex-2-enoyl-[acp] ⇌ an (R)-3-hydroxyhexanoyl-[acp]  (intracellular)

199. N,N-dimethylaniline,NADPH:oxygen oxidoreductase(N-oxide-forming) (MNXR7112_i), EC 1.14.13.8
   H2O + N,N-dimethylaniline N-oxide + NADP(+) ⇌ H(+) + dioxygen + N,N-dimethylaniline + NADPH  (intracellular)
   Genes: MetaCyc_GHOD_3171_MONOMER
   KEGG R03344

200. MNXR9564_i, EC 1.14.11.34
   H(+) + N(omega)-hydroxyarginine + CO(2) + succinate(2-) ⇌ 2-oxoglutarate + dioxygen + L-argininium(1+)  (intracellular)

201. L-glutamate:ferredoxin oxidoreductase (deaminating) (MNXR61343_i), EC 1.4.7.1
   3 H(+) + NH4(+) + 2 reduced ferredoxin + 2-oxoglutarate ⇌ 2 oxidized ferredoxin + H2O + L-glutamate  (intracellular)
   Genes: MetaCyc_GHOD_3684_MONOMER or MetaCyc_GHOD_4452_MONOMER
   KEGG R10086

202. MNXR62453_i, EC 4.1.1.-
   CoA + oxidized ferredoxin + 5-chloro-4-hydroxy-2-oxopentanoate ⇌ 4-chloro-3-hydroxybutyryl-CoA + CO(2) + reduced ferredoxin  (intracellular)

203. MNXR21671_i, EC 4.2.1.-
   4-chloro-3-hydroxybutyryl-CoA ⇌ 4-chloro-crotonyl-CoA + H2O  (intracellular)

204. MNXR21672_i, EC 1.1.1.-
   NADH(2-) + 4-chloro-crotonyl-CoA + CO(2) ⇌ chloroethylmalonyl-CoA + NAD(+)  (intracellular)
   Genes: MetaCyc_GHOD_5146_MONOMER

205. MNXR62457_i
   H(+) + 2 CoA + CO(2) + salinosporamide A ⇌ chloroethylmalonyl-CoA + L-3-cyclohex-2'-enylalanine + acetyl-CoA(4-)  (intracellular)

206. MNXR62456_i, EC 2.6.1.-
   H(+) + an aminated amine donor + 3-[(1S)-cyclohex-3-en-1-yl)]-2-oxopropanoate ⇌ L-3-cyclohex-2'-enylalanine + a deaminated amine donor  (intracellular)

207. MNXR62712_i, EC 2.6.1.-
   H(+) + 2-oxoglutarate + an aminated amine donor ⇌ L-glutamate + a deaminated amine donor  (intracellular)

208. MNXR63614_i, EC 6.3.5.11
   2 H2O + 2 ATP + 2 L-glutamine zwitterion + cobyrinate ⇌ 3 H(+) + 2 ADP + 2 L-glutamate + 2 phosphate + cob(II)yrinic acid a,c diamide(4-)  (intracellular)
   Genes: MetaCyc_GHOD_2452_MONOMER or MetaCyc_GHOD_5007_MONOMER or MetaCyc_GHOD_6356_MONOMER

209. MNXR62101_i, EC 1.16.8.1
   3 H(+) + flavin mononucleotide + 2 cob(I)yrinate a,c-diamide ⇌ FMNH2 + 2 cob(II)yrinic acid a,c diamide(4-)  (intracellular)

210. MNXR55404_i, EC 1.14.14.5
   H(+) + H2O + glycolaldehyde + flavin mononucleotide + HSO(3)(-) ⇌ 2-hydroxyethane-1-sulfonate + FMNH2 + dioxygen  (intracellular)
   Genes: MetaCyc_GHOD_3618_MONOMER

211. MNXR55407_i, EC 1.14.14.5
   H(+) + butanal + H2O + flavin mononucleotide + HSO(3)(-) ⇌ FMNH2 + dioxygen + butane-1-sulfonate  (intracellular)

212. MNXR23444_i, EC 1.14.99.40
   H(+) + NADH(2-) + FMNH2 + dioxygen ⇌ 5,6-dimethylbenzimidazole + D-erythrose 4-phosphate(2-) + unknown + NAD(+)  (intracellular)

213. MNXR20946_i
   inosine + chorismate(2-) + unknown ⇌ futalosine  (intracellular)

214. MNXR20947_i
   cyclic dehypoxanthinylfutalosinate ⇌ unknown + 1,4-dihydroxy-6-naphthoate  (intracellular)

215. MNXR62185_i, EC 2.5.1.-
   H(+) + 1,4-dihydroxy-6-naphthoate + all-trans-Octaprenyl diphosphate ⇌ diphosphate(3-) + CO(2) + 2-demethylmenaquinol-8  (intracellular)

216. MNXR710_i, EC 2.1.1.163
   H(+) + S-adenosyl-L-homocysteine + menaquinol-8 ⇌ S-adenosyl-L-methionine + 2-demethylmenaquinol-8  (intracellular)
   Genes: MetaCyc_GHOD_400_MONOMER or MetaCyc_GHOD_1865_MONOMER or MetaCyc_GHOD_3345_MONOMER

217. MNXR36765_i, EC 2.1.1.131
   2 H(+) + precorrin-4(8-) + S-adenosyl-L-homocysteine ⇌ S-adenosyl-L-methionine + precorrin-3B  (intracellular)

218. MNXR37261_i, EC 1.14.13.83
   H2O + NAD(+) + precorrin-3B ⇌ H(+) + NADH(2-) + precorrin-3A(7-) + dioxygen  (intracellular)

219. Dihydrolipoamide:NAD+ oxidoreductase (MNXR55548_i), EC 1.8.1.4
   H(+) + NADH(2-) + lipoamide ⇌ (R)-dihydrolipoamide + NAD(+)  (intracellular)
   Genes: MetaCyc_GHOD_4637_MONOMER
   KEGG R01698

220. MNXR55828_i, EC 2.3.1.12
   (R)-dihydrolipoamide + acetyl-CoA(4-) ⇌ CoA + S-acetyldihydrolipoamide  (intracellular)
   Genes: MetaCyc_GHOD_5125_MONOMER

221. MNXR61444_i, EC 1.1.1.211, 1.1.1.35
   H(+) + NADH(2-) + 3-oxo-fatty acyl-CoA(4-) ⇌ a (3S)-3-hydroxyacyl-CoA + NAD(+)  (intracellular)
   Genes: MetaCyc_GHOD_1643_MONOMER

222. MNXR20609_i, EC 5.1.2.3
   a (3R)-3-hydroxyacyl-CoA ⇌ a (3S)-3-hydroxyacyl-CoA  (intracellular)
   Genes: MetaCyc_GHOD_1643_MONOMER

223. MNXR20333_i, EC 4.2.1.17, 4.2.1.74
   H2O + a trans-2-enoyl-CoA ⇌ a (3S)-3-hydroxyacyl-CoA  (intracellular)
   Genes: MetaCyc_GHOD_233_MONOMER or MetaCyc_GHOD_256_MONOMER or MetaCyc_GHOD_670_MONOMER or MetaCyc_GHOD_1265_MONOMER or MetaCyc_GHOD_2175_MONOMER or MetaCyc_GHOD_3804_MONOMER or MetaCyc_GHOD_3805_MONOMER or MetaCyc_GHOD_3816_MONOMER or MetaCyc_GHOD_3932_MONOMER or MetaCyc_GHOD_4337_MONOMER or MetaCyc_GHOD_4894_MONOMER or MetaCyc_GHOD_5845_MONOMER

224. MNXR26379_i, EC 1.17.1.4
   2 H(+) + NADH(2-) + urate ⇌ 9H-xanthine + H2O + NAD(+)  (intracellular)
   Genes: MetaCyc_GHOD_1943_MONOMER

225. MNXR21503_i
   H(+) + NADH(2-) + 3-dehydrocholate ⇌ isocholate + NAD(+)  (intracellular)

226. MNXR61443_i, EC 1.1.1.178
   H(+) + NADH(2-) + 2-methylacetoacetyl-CoA(4-) ⇌ 2-methyl-3-hydroxybutyryl-CoA + NAD(+)  (intracellular)

227. MNXR64201_i, EC 4.2.1.17
   H2O + 2-methylbut-2-enoyl-CoA ⇌ 2-methyl-3-hydroxybutyryl-CoA  (intracellular)
   Genes: MetaCyc_GHOD_233_MONOMER or MetaCyc_GHOD_256_MONOMER or MetaCyc_GHOD_670_MONOMER or MetaCyc_GHOD_1265_MONOMER or MetaCyc_GHOD_2175_MONOMER or MetaCyc_GHOD_3804_MONOMER or MetaCyc_GHOD_3805_MONOMER or MetaCyc_GHOD_3816_MONOMER or MetaCyc_GHOD_3932_MONOMER or MetaCyc_GHOD_4337_MONOMER or MetaCyc_GHOD_4894_MONOMER or MetaCyc_GHOD_5845_MONOMER

228. (S)-3-methyl-2-oxopentanoate:NAD+ 2-oxidoreductase (CoA-methylbutanoylating) (MNXR32040_i), EC 1.2.1.-, 1.2.1.25
   CoA + (S)-3-methyl-2-oxovalerate + NAD(+) ⇌ NADH(2-) + CO(2) + 2-methylbutanoyl-CoA  (intracellular)
   Genes: MetaCyc_GHOD_3480_MONOMER
   KEGG R03171

229. MNXR36760_i, EC 1.3.8.5
   an oxidized electron-transfer flavoprotein + 2-methylbutanoyl-CoA ⇌ a reduced electron-transfer flavoprotein + 2-methylbut-2-enoyl-CoA  (intracellular)

230. MNXR20180_i, EC 1.3.8.1
   crotonoyl-CoA(4-) + a reduced electron-transfer flavoprotein ⇌ an oxidized electron-transfer flavoprotein + butanoyl-CoA  (intracellular)
   Genes: MetaCyc_GHOD_2305_MONOMER

231. MNXR24757_i, EC 1.5.8.3
   H2O + an oxidized electron-transfer flavoprotein + sarcosine ⇌ a reduced electron-transfer flavoprotein + glycine + formaldehyde  (intracellular)

232. MNXR63112_i, EC 1.3.8.7
   an oxidized electron-transfer flavoprotein + decanoyl-CoA ⇌ a reduced electron-transfer flavoprotein + trans-dec-2-enoyl-CoA  (intracellular)
   Genes: MetaCyc_GHOD_2965_MONOMER

233. MNXR62459_i, EC 1.3.8.7
   an oxidized electron-transfer flavoprotein + a medium-chain 2,3,4-saturated fatty acyl CoA ⇌ a reduced electron-transfer flavoprotein + a medium-chain trans-2,3-dehydroacyl-CoA  (intracellular)
   Genes: MetaCyc_GHOD_2965_MONOMER

234. MNXR61857_i, EC 1.3.8.-
   an oxidized electron-transfer flavoprotein + a 2,3,4-saturated fatty acyl CoA ⇌ a reduced electron-transfer flavoprotein + a trans-2-enoyl-CoA  (intracellular)
   Genes: MetaCyc_GHOD_2965_MONOMER

235. MNXR20332_i, EC 5.3.3.8
   a cis-3-enoyl-CoA ⇌ a trans-2-enoyl-CoA  (intracellular)
   Genes: MetaCyc_GHOD_1643_MONOMER

236. MNXR22911_i, EC 4.2.1.119
   H2O + a trans-2-enoyl-CoA ⇌ a (3R)-3-hydroxyacyl-CoA  (intracellular)
   Genes: MetaCyc_GHOD_233_MONOMER or MetaCyc_GHOD_256_MONOMER or MetaCyc_GHOD_670_MONOMER or MetaCyc_GHOD_1265_MONOMER or MetaCyc_GHOD_2175_MONOMER or MetaCyc_GHOD_3804_MONOMER or MetaCyc_GHOD_3805_MONOMER or MetaCyc_GHOD_3816_MONOMER or MetaCyc_GHOD_3932_MONOMER or MetaCyc_GHOD_4337_MONOMER or MetaCyc_GHOD_4894_MONOMER or MetaCyc_GHOD_5845_MONOMER

237. MNXR22956_i, EC 4.2.1.17
   a cis-2-enoyl-CoA + H2O ⇌ a (3R)-3-hydroxyacyl-CoA  (intracellular)
   Genes: MetaCyc_GHOD_233_MONOMER or MetaCyc_GHOD_256_MONOMER or MetaCyc_GHOD_670_MONOMER or MetaCyc_GHOD_1265_MONOMER or MetaCyc_GHOD_2175_MONOMER or MetaCyc_GHOD_3804_MONOMER or MetaCyc_GHOD_3805_MONOMER or MetaCyc_GHOD_3816_MONOMER or MetaCyc_GHOD_3932_MONOMER or MetaCyc_GHOD_4337_MONOMER or MetaCyc_GHOD_4894_MONOMER or MetaCyc_GHOD_5845_MONOMER

238. methanol:hydrogen-peroxide oxidoreductase (MNXR4427_i), EC 1.11.1.21, 1.11.1.6, 1.11.1.7
   2 H2O + formaldehyde ⇌ methanol + hydrogen peroxide  (intracellular)
   Genes: Micau_2044 or Micau_3700
   KEGG R00602

239. MNXR22760_i, EC 1.1.1.306
   formaldehyde + mycothiol ⇌ S-(hydroxymethyl)mycothiol  (intracellular)

240. S-(hydroxymethyl)mycothiol:NAD+ oxidoreductase (MNXR3463_i), EC 1.1.1.306
   H(+) + NADH(2-) + S-formylmycothiol ⇌ S-(hydroxymethyl)mycothiol + NAD(+)  (intracellular)
   Genes: MetaCyc_GHOD_3290_MONOMER
   KEGG R09129

241. MNXR20704_i, EC 1.2.1.3
   H2O + octanal + NAD(+) ⇌ 2 H(+) + NADH(2-) + octanoate  (intracellular)
   Genes: MetaCyc_GHOD_815_MONOMER or MetaCyc_GHOD_816_MONOMER or MetaCyc_GHOD_988_MONOMER or MetaCyc_GHOD_997_MONOMER or MetaCyc_GHOD_998_MONOMER or MetaCyc_GHOD_1470_MONOMER or MetaCyc_GHOD_1693_MONOMER or MetaCyc_GHOD_2173_MONOMER or MetaCyc_GHOD_2208_MONOMER or MetaCyc_GHOD_2244_MONOMER or MetaCyc_GHOD_2307_MONOMER or MetaCyc_GHOD_5132_MONOMER or MetaCyc_GHOD_5157_MONOMER

242. 3-methyl-2-oxobutanoate:NAD+ oxidoreductase (CoA-mehtylpropanoylating) (MNXR3956_i), EC 1.2.1.25
   CoA + 3-methyl-2-oxobutanoate + NAD(+) ⇌ NADH(2-) + CO(2) + isobutyryl-CoA  (intracellular)
   Genes: MetaCyc_GHOD_5124_MONOMER
   KEGG R01210

243. MNXR63795_i, EC 2.3.1.41
   H(+) + a decanoyl-[acp] + malonyl-CoA ⇌ CoA + CO(2) + a 3-oxo-dodecanoyl-[acp]  (intracellular)
   Genes: MetaCyc_GHOD_2493_MONOMER or MetaCyc_GHOD_2496_MONOMER or MetaCyc_GHOD_2497_MONOMER or MetaCyc_GHOD_2500_MONOMER or MetaCyc_GHOD_2503_MONOMER or MetaCyc_GHOD_2546_MONOMER or MetaCyc_GHOD_2673_MONOMER or MetaCyc_GHOD_2676_MONOMER or MetaCyc_GHOD_3517_MONOMER or MetaCyc_GHOD_3520_MONOMER or MetaCyc_GHOD_3529_MONOMER or MetaCyc_GHOD_3530_MONOMER or MetaCyc_GHOD_3759_MONOMER or MetaCyc_GHOD_3911_MONOMER or MetaCyc_GHOD_3929_MONOMER or MetaCyc_GHOD_4052_MONOMER or MetaCyc_GHOD_4053_MONOMER or MetaCyc_GHOD_4752_MONOMER

244. MNXR37883_i, EC 2.3.1.41
   CO(2) + a 3-oxo-dodecanoyl-[acp] + holo-[acyl-carrier protein] ⇌ a decanoyl-[acp] + a malonyl-[acp]  (intracellular)

245. MNXR23951_i, EC 1.3.1.9
   H(+) + NADH(2-) + a trans-Δ2-decenoyl-[acp] ⇌ a decanoyl-[acp] + NAD(+)  (intracellular)

246. L-Histidinol:NAD+ oxidoreductase (MNXR2968_i), EC 1.1.1.23
   3 H(+) + 2 NADH(2-) + L-histidine zwitterion ⇌ L-histidinol(1+) + H2O + 2 NAD(+)  (intracellular)
   Genes: MetaCyc_GHOD_4490_MONOMER
   KEGG R01158

247. MNXR62331_i, EC 1.2.1.27
   H(+) + NADH(2-) + bicarbonate + propanoyl-CoA ⇌ CoA + H2O + NAD(+) + (S)-methylmalonate semialdehyde  (intracellular)

248. RXN-14056
   (R)-methylmalonate-semialdehyde ⇌ (S)-methylmalonate semialdehyde  (intracellular)

249. glycine:NAD+ oxidoreductase (deaminating) (MNXR7278_i), EC 1.4.1.1, 1.4.1.10
   H2O + glycine + NAD(+) ⇌ H(+) + NADH(2-) + NH4(+) + glyoxylate  (intracellular)
   Genes: MetaCyc_GHOD_3241_MONOMER
   KEGG R00365

250. MNXR62931_i, EC 1.4.3.19
   H(+) + 2-iminoacetate + H2O ⇌ NH4(+) + glyoxylate  (intracellular)

251. sarcosine:oxygen oxidoreductase (deaminating) (MNXR8029_i), EC 1.4.3.19
   H2O + sarcosine + dioxygen ⇌ hydrogen peroxide + methylammonium + glyoxylate  (intracellular)
   Genes: MetaCyc_GHOD_5535_MONOMER
   KEGG R05862

252. N-ethylglycine:oxygen oxidoreductase (deaminating) (MNXR8030_i), EC 1.4.3.19
   H2O + N-ethylglycine zwitterion + dioxygen ⇌ hydrogen peroxide + glyoxylate + ethylamine  (intracellular)
   Genes: MetaCyc_GHOD_5535_MONOMER
   KEGG R05863

253. MNXR3074_i, EC 4.1.3.1
   D-threo-isocitrate(3-) ⇌ succinate(2-) + glyoxylate  (intracellular)

254. MNXR55084_i, EC 1.4.3.-, 1.4.3.16
   H(+) + succinate(2-) + Iminoaspartate ⇌ L-aspartate(1-) + fumarate(2-)  (intracellular)
   Genes: MetaCyc_GHOD_5908_MONOMER

255. MNXR20784_i, EC 6.3.4.5
   H(+) + canavaninosuccinate + diphosphate(3-) + AMP ⇌ O-ureidohomoserine + ATP + L-aspartate(1-)  (intracellular)
   Genes: MetaCyc_GHOD_2405_MONOMER or MetaCyc_GHOD_4259_MONOMER

256. MNXR22505_i, EC 4.3.2.1
   L-canavanine + fumarate(2-) ⇌ canavaninosuccinate  (intracellular)
   Genes: MetaCyc_GHOD_2406_MONOMER

257. MNXR52112_i, EC 1.3.5.4
   succinate(2-) + a menaquinone ⇌ a menaquinol + fumarate(2-)  (intracellular)
   Genes: MetaCyc_GHOD_4228_MONOMER

258. MNXR63934_i, EC 1.3.5.3
   protoporphyrinogen(2-) + 3 a menaquinone ⇌ 3 a menaquinol + Protoporphyrin  (intracellular)

259. MNXR52452_i, EC 1.1.5.4
   a menaquinol + oxaloacetate ⇌ a menaquinone + (S)-malate  (intracellular)

260. MNXR37177_i, EC 1.1.5.4
   a quinone + (S)-malate ⇌ a quinol + oxaloacetate  (intracellular)
   Genes: MetaCyc_GHOD_5431_MONOMER

261. NADPH:quinone oxidoreductase (MNXR60400_i), EC 1.6.5.10, 1.6.5.2
   H(+) + a quinone + NADPH ⇌ a quinol + NADP(+)  (intracellular)
   Genes: MetaCyc_GHOD_660_MONOMER or MetaCyc_GHOD_6221_MONOMER
   KEGG R07359

262. MNXR64075_i, EC 1.1.1.100
   H(+) + a cis,cis-delta11,23-3-oxo-C42:2-[acp] + NADPH ⇌ a cis,cis-delta11,23-3-hydroxyC42:2-[acp] + NADP(+)  (intracellular)
   Genes: MetaCyc_GHOD_4275_MONOMER

263. MNXR23874_i, EC 1.1.1.100
   H(+) + NADPH + a 3-oxo-dodecanoyl-[acp] ⇌ a (R)-3-hydroxydodecanoyl-[acp] + NADP(+)  (intracellular)
   Genes: MetaCyc_GHOD_4275_MONOMER

264. MNXR23875_i, EC 4.2.1.59
   H2O + a trans dodec-2-enoyl-[acp] ⇌ a (R)-3-hydroxydodecanoyl-[acp]  (intracellular)

265. MNXR64058_i, EC 1.1.1.100
   H(+) + a cis,cis-delta5,17-3-oxo-C36:2-[acp] + NADPH ⇌ a cis,cis-delta5,17-3-hydroxyC36:2[acp] + NADP(+)  (intracellular)
   Genes: MetaCyc_GHOD_4275_MONOMER

266. MNXR64025_i, EC 1.1.1.100
   H(+) + a cis,cis-delta17,35-3-oxo-C54:2-[acp] + NADPH ⇌ a cis,cis-delta17,35-3-hydroxyC54:2-[acp] + NADP(+)  (intracellular)
   Genes: MetaCyc_GHOD_4275_MONOMER

267. MNXR23871_i, EC 1.1.1.100
   H(+) + NADPH + a 3-oxo-decanoyl-[acp] ⇌ NADP(+) + an (R)-3-hydroxydecanoyl-[acp]  (intracellular)
   Genes: MetaCyc_GHOD_4275_MONOMER

268. MNXR20342_i, EC 4.2.1.59
   H2O + a trans-Δ2-decenoyl-[acp] ⇌ an (R)-3-hydroxydecanoyl-[acp]  (intracellular)

269. MNXR64037_i, EC 1.1.1.100
   H(+) + a cis,cis-delta9,21-3-oxo-C40:2-[acp] + NADPH ⇌ a cis,cis-delta9,21-3-hydroxyC40:2-[acp] + NADP(+)  (intracellular)
   Genes: MetaCyc_GHOD_4275_MONOMER

270. MNXR23868_i, EC 1.1.1.100
   H(+) + NADPH + a 3-oxo-octanoyl-[acp] ⇌ a (R)-3-hydroxyoctanoyl-[acp] + NADP(+)  (intracellular)
   Genes: MetaCyc_GHOD_4275_MONOMER

271. MNXR20007_i, EC 4.2.1.59
   H2O + a trans oct-2-enoyl-[acp] ⇌ a (R)-3-hydroxyoctanoyl-[acp]  (intracellular)

272. MNXR24381_i, EC 1.3.1.-
   a (1'-hydroxy-3',5'-dioxo-2'-(3''-oxobutanoyl)cyclohexyl)-3,5-dioxohexanethioate-[PKS-acp] + NADPH ⇌ a (1',5'-dihydroxy-3'-oxo-2'-(3''-oxobutanoyl)cyclohexyl)-3,5-dioxohexanethioate-[PKS-acp] + NADP(+)  (intracellular)
   Genes: MetaCyc_GHOD_140_MONOMER or MetaCyc_GHOD_521_MONOMER or MetaCyc_GHOD_1055_MONOMER or MetaCyc_GHOD_1056_MONOMER or MetaCyc_GHOD_1126_MONOMER or MetaCyc_GHOD_1160_MONOMER or MetaCyc_GHOD_1952_MONOMER or MetaCyc_GHOD_2271_MONOMER or MetaCyc_GHOD_2281_MONOMER or MetaCyc_GHOD_2942_MONOMER or MetaCyc_GHOD_3055_MONOMER or MetaCyc_GHOD_3626_MONOMER or MetaCyc_GHOD_4439_MONOMER or MetaCyc_GHOD_4628_MONOMER or MetaCyc_GHOD_4643_MONOMER or MetaCyc_GHOD_5538_MONOMER